Pathway: Terpenoid backbone biosynthesis - Erythrobacter sp. JK5
KEGG pathway eryt00900
Organism: Erythrobacter sp. JK5 (Prokaryotes > Bacteria > Alphaproteobacteria > Erythrobacter)
Projected from a reference pathway through KEGG orthologs, so not all of it need apply to this organism.
Class: Metabolism > Metabolism of terpenoids and polyketides

Terpenoids, also known as isoprenoids, are a large class of natural products consisting of isoprene (C5) units. There are two biosynthetic pathways, the mevalonate pathway and the non-mevalonate pathway or the MEP/DOXP pathway, for the terpenoid building blocks: isopentenyl diphosphate (IPP) and dimethylallyl diphosphate (DMAPP). The action of prenyltransferases then generates higher-order building blocks: geranyl diphosphate (GPP), farsenyl diphosphate (FPP), and geranylgeranyl diphosphate (GGPP), which are the precursors of monoterpenoids (C10), sesquiterpenoids (C15), and diterpenoids (C20), respectively. Condensation of these building blocks gives rise to the precursors of sterols (C30) and carotenoids (C40). The MEP/DOXP pathway is absent in higher animals and fungi, but in green plants the MEP/DOXP and mevalonate pathways co-exist in separate cellular compartments. The MEP/DOXP pathway, operating in the plastids, is responsible for the formation of essential oil monoterpenes and linalyl acetate, some sesquiterpenes, diterpenes, and carotenoids and phytol. The mevalonate pathway, operating in the cytosol, gives rise to triterpenes, sterols, and most sesquiterpenes.

## C5 isoprenoid biosynthesis, non-mevalonate pathway (module M00096, partly present)
(1) D-Glyceraldehyde 3-phosphate + Pyruvate <=> 1-Deoxy-D-xylulose 5-phosphate. Pyruvate + D-Glyceraldehyde 3-phosphate <=> 1-Deoxy-D-xylulose 5-phosphate + CO2 (R05636, EC 2.2.1.7). Catalysed by 1-deoxy-D-xylulose-5-phosphate synthase: dxs (KDC96_12380).
(2) 1-Deoxy-D-xylulose 5-phosphate => 2-C-Methyl-D-erythritol 4-phosphate. 2-C-Methyl-D-erythritol 4-phosphate + NADP+ <=> 1-Deoxy-D-xylulose 5-phosphate + NADPH + H+ (R05688, EC 1.1.1.267). Catalysed by 1-deoxy-D-xylulose-5-phosphate reductoisomerase: dxr (KDC96_07265).
(3) 2-C-Methyl-D-erythritol 4-phosphate => 4-(Cytidine 5'-diphospho)-2-C-methyl-D-erythritol. 2-C-Methyl-D-erythritol 4-phosphate + CTP <=> 4-(Cytidine 5'-diphospho)-2-C-methyl-D-erythritol + Diphosphate (R05633, EC 2.7.7.60). Catalysed by 2-C-methyl-D-erythritol 4-phosphate cytidylyltransferase / 2-C-methyl-D-erythritol 2,4-cyclodiphosphate synthase: KDC96_04690.
(4) 4-(Cytidine 5'-diphospho)-2-C-methyl-D-erythritol => 2-Phospho-4-(cytidine 5'-diphospho)-2-C-methyl-D-erythritol. 4-(Cytidine 5'-diphospho)-2-C-methyl-D-erythritol + ATP <=> 2-Phospho-4-(cytidine 5'-diphospho)-2-C-methyl-D-erythritol + ADP (R05634, EC 2.7.1.148). Catalysed by 4-diphosphocytidyl-2-C-methyl-D-erythritol kinase: KDC96_04090.
(5) 2-Phospho-4-(cytidine 5'-diphospho)-2-C-methyl-D-erythritol => 2-C-Methyl-D-erythritol 2,4-cyclodiphosphate. 2-Phospho-4-(cytidine 5'-diphospho)-2-C-methyl-D-erythritol <=> 2-C-Methyl-D-erythritol 2,4-cyclodiphosphate + CMP (R05637, EC 4.6.1.12). Catalysed by 2-C-methyl-D-erythritol 4-phosphate cytidylyltransferase / 2-C-methyl-D-erythritol 2,4-cyclodiphosphate synthase: KDC96_04690.
(6) 2-C-Methyl-D-erythritol 2,4-cyclodiphosphate => 1-Hydroxy-2-methyl-2-butenyl 4-diphosphate. 2-C-Methyl-D-erythritol 2,4-cyclodiphosphate + 2 Reduced ferredoxin <=> 1-Hydroxy-2-methyl-2-butenyl 4-diphosphate + H2O + 2 Oxidized ferredoxin (R08689, EC 1.17.7.1). Catalysed by (E)-4-hydroxy-3-methylbut-2-enyl-diphosphate synthase: ispG (KDC96_15735). Alternatively: 1-Hydroxy-2-methyl-2-butenyl 4-diphosphate + H2O + Oxidized flavodoxin <=> 2-C-Methyl-D-erythritol 2,4-cyclodiphosphate + Reduced flavodoxin (R10859, EC 1.17.7.3). Catalysed by (E)-4-hydroxy-3-methylbut-2-enyl-diphosphate synthase: ispG.
(7) 1-Hydroxy-2-methyl-2-butenyl 4-diphosphate => Isopentenyl diphosphate. 1-Hydroxy-2-methyl-2-butenyl 4-diphosphate + 2 Reduced ferredoxin + 2 H+ <=> Isopentenyl diphosphate + 2 Oxidized ferredoxin + H2O (R05884, EC 1.17.7.4). Catalysed by 4-hydroxy-3-methylbut-2-en-1-yl diphosphate reductase: ispH (KDC96_09070).
(8) Isopentenyl diphosphate <=> Dimethylallyl diphosphate. Reaction R01123. No gene is listed for this step.

## C10-C20 isoprenoid biosynthesis, bacteria (module M00364, partly present)
(1) Dimethylallyl diphosphate + Isopentenyl diphosphate => Geranyl diphosphate. Dimethylallyl diphosphate + Isopentenyl diphosphate <=> Diphosphate + Geranyl diphosphate (R01658, EC 2.5.1.1). Catalysed by farnesyl diphosphate synthase: KDC96_05460.
(2) Geranyl diphosphate + Isopentenyl diphosphate => trans,trans-Farnesyl diphosphate. Geranyl diphosphate + Isopentenyl diphosphate <=> Diphosphate + trans,trans-Farnesyl diphosphate (R02003, EC 2.5.1.10). Catalysed by farnesyl diphosphate synthase: KDC96_05460.
(3) trans,trans-Farnesyl diphosphate + Isopentenyl diphosphate => Geranylgeranyl diphosphate. Reaction R02061. No gene is listed for this step.

## Further reactions
  Acetyl-CoA <=> Acetoacetyl-CoA. 2 Acetyl-CoA <=> CoA + Acetoacetyl-CoA (R00238, EC 2.3.1.16, 2.3.1.9). Catalysed by acetyl-CoA C-acetyltransferase: KDC96_04315, KDC96_10250, KDC96_10255, KDC96_11965; acetyl-CoA acyltransferase: KDC96_12030.
  1-Hydroxy-2-methyl-2-butenyl 4-diphosphate => Dimethylallyl diphosphate. Dimethylallyl diphosphate + 2 Oxidized ferredoxin + H2O <=> 1-Hydroxy-2-methyl-2-butenyl 4-diphosphate + 2 Reduced ferredoxin + 2 H+ (R08210, EC 1.17.7.4). Catalysed by 4-hydroxy-3-methylbut-2-en-1-yl diphosphate reductase: ispH.
  trans,trans-Farnesyl diphosphate => di-trans,poly-cis-Undecaprenyl diphosphate. trans,trans-Farnesyl diphosphate + 8 Isopentenyl diphosphate <=> di-trans,poly-cis-Undecaprenyl diphosphate + 8 Diphosphate (R06447, EC 2.5.1.31). Catalysed by undecaprenyl diphosphate synthase: uppS (KDC96_07275).
  trans,trans-Farnesyl diphosphate => all-trans-Octaprenyl diphosphate. trans,trans-Farnesyl diphosphate + 5 Isopentenyl diphosphate <=> all-trans-Octaprenyl diphosphate + 5 Diphosphate (R09248, EC 2.5.1.90). Catalysed by octaprenyl-diphosphate synthase: KDC96_07415.
  Geranylgeranyl diphosphate => Phytyl diphosphate. Geranylgeranyl diphosphate + 3 H+ + 3 NADPH <=> Phytyl diphosphate + 3 NADP+ (R02063, EC 1.3.1.83). Catalysed by geranylgeranyl diphosphate/geranylgeranyl-bacteriochlorophyllide a reductase: KDC96_00965.
